Bile acid metabolism in Plesiomonas shigelloides 302-73
Subsystem of AGORA 1.03 Plesiomonas shigelloides 302-73, a genome-scale metabolic model of Plesiomonas shigelloides 302-73. It holds 3 reactions and 1 gene.

1. 7-alpha-hydroxysteroid dehydrogenase
   Cholate + Nicotinamide adenine dinucleotide <-> 3alpha,12alpha-Dihydroxy-7-oxo-5beta-cholanate + proton + Nicotinamide adenine dinucleotide - reduced  (cytosol)
   Genes: 1315976.3.peg.2178

2. 7-alpha hydroxysteroid dehydrogenase, NAD+ dependent, cholate specific
   Cholate [extracellular space] + Nicotinamide adenine dinucleotide [cytosol] <-> 3alpha,12alpha-Dihydroxy-7-oxo-5beta-cholanate [extracellular space] + proton [cytosol] + Nicotinamide adenine dinucleotide - reduced [cytosol]
   Genes: 1315976.3.peg.2178

3. 7-alpha hydroxysteroid dehydrogenase, NAD+ dependent, chenodeoxycholate specific
   chenodeoxycholate [extracellular space] + Nicotinamide adenine dinucleotide [cytosol] <-> 7-Dehydrochenodeoxycholate [extracellular space] + proton [cytosol] + Nicotinamide adenine dinucleotide - reduced [cytosol]
   Genes: 1315976.3.peg.2178